Path2Models BMID000000141178: genome-scale metabolic model of Lactobacillus acidophilus (strain ATCC 700396 / NCK56 / N2 / NCFM)
Generated automatically from KEGG and MetaCyc with the SuBliMinaL Toolbox for the Path2Models project (PMID 24180668). The file also holds 974 placeholder transport steps without genes, one for each metabolite, which are not listed.

The model has 821 reactions, 1890 metabolites and 482 genes. Metabolites by compartment: intracellular 929, extracellular 928, biomass 33.
The model assigns no subsystems; reactions are grouped by the KEGG pathway of their KEGG reaction, so a group may be only a fragment of its pathway. Arrows are two-way because the pipeline did not curate directions.

Subsystems (reactions, genes):
- Reactions with no subsystem: 284, 109
- Purine metabolism: 64, 66
- Pyrimidine metabolism: 61, 55
- Glycolysis / Gluconeogenesis: 37, 44
- Amino sugar and nucleotide sugar metabolism: 29, 31
- Galactose metabolism: 27, 20
- Aminoacyl-tRNA biosynthesis: 25, 30
- Pentose phosphate pathway: 24, 23
- Pyruvate metabolism: 22, 20
- Starch and sucrose metabolism: 22, 28
- One carbon pool by folate: 20, 13
- Cysteine and methionine metabolism: 20, 23
- Alanine, aspartate and glutamate metabolism: 19, 26
- Fructose and mannose metabolism: 17, 15
- Carbon fixation in photosynthetic organisms: 15, 16
- Arginine and proline metabolism: 15, 13
- Lysine biosynthesis: 15, 17
- Methane metabolism: 14, 26
- Glycine, serine and threonine metabolism: 13, 25
- Fatty acid biosynthesis: 13, 2
- Terpenoid backbone biosynthesis: 13, 12
- Peptidoglycan biosynthesis: 13, 13
- Glycerophospholipid metabolism: 13, 15
- Carbon fixation pathways in prokaryotes: 12, 20
- Folate biosynthesis: 12, 4
- Pantothenate and CoA biosynthesis: 11, 8
- Nicotinate and nicotinamide metabolism: 11, 9
- Butanoate metabolism: 10, 6
- Glutathione metabolism: 9, 6
- Valine, leucine and isoleucine degradation: 9, 3
- Citrate cycle (TCA cycle): 8, 8
- Thiamine metabolism: 8, 6
- Glyoxylate and dicarboxylate metabolism: 7, 9
- Glycerolipid metabolism: 7, 11
- Valine, leucine and isoleucine biosynthesis: 7, 1
- Vitamin B6 metabolism: 7, 2
- Tyrosine metabolism: 6, 7
- Porphyrin and chlorophyll metabolism: 6, 3
- Propanoate metabolism: 5, 11
- Cyanoamino acid metabolism: 5, 6
- Biosynthesis of unsaturated fatty acids: 4, 1
- Benzoate degradation: 4, 4
- Selenocompound metabolism: 4, 8
- D-Glutamine and D-glutamate metabolism: 4, 9
- Fatty acid degradation: 3, 5
- Synthesis and degradation of ketone bodies: 3, 2
- Nitrogen metabolism: 3, 2
- Glucosinolate biosynthesis: 3, 1
- D-Alanine metabolism: 3, 5
- Sphingolipid metabolism: 3, 4
- Polycyclic aromatic hydrocarbon degradation: 3, 1
- Aminobenzoate degradation: 3, 3
- Riboflavin metabolism: 3, 1
- Pentose and glucuronate interconversions: 2, 3
- Fatty acid elongation: 2, 1
- Sulfur metabolism: 2, 3
- Dioxin degradation: 2, 2
- Phenylalanine metabolism: 2, 3
- Xylene degradation: 2, 2
- Taurine and hypotaurine metabolism: 2, 5
- Streptomycin biosynthesis: 2, 2
- Chloroalkane and chloroalkene degradation: 2, 2
- Naphthalene degradation: 2, 2
- Biotin metabolism: 2, 1
- Primary bile acid biosynthesis: 2, 2
- Retinol metabolism: 2, 1
- Inositol phosphate metabolism: 1, 1
- Lysine degradation: 1, 1
- Tryptophan metabolism: 1, 1
- Butirosin and neomycin biosynthesis: 1, 1
- Zeatin biosynthesis: 1, 1
- Phosphonate and phosphinate metabolism: 1, 1
- Penicillin and cephalosporin biosynthesis: 1, 1
- Biosynthesis of ansamycins: 1, 2
- Ethylbenzene degradation: 1, 1
- Phenylpropanoid biosynthesis: 1, 0
- alpha-Linolenic acid metabolism: 1, 1

Biomass reaction BIOMASS_REACTION: glycine + L-tyrosine zwitterion + L-aspartate(1-) + L-lysinium(1+) + L-threonine zwitterion + L-isoleucine zwitterion + L-leucine zwitterion + L-valine zwitterion + L-argininium(1+) + L-asparagine zwitterion + glutamate(1-) + L-glutamine zwitterion + L-proline + L-histidine zwitterion + L-alanine zwitterion + L-serine + L-cysteine zwitterion + L-methionine zwitterion + L-phenylalanine + L-tryptophan zwitterion + AMP + GMP(3-) + CMP + UMP(2-) + dAMP + dGMP(2-) + dCMP(2-) + dTMP + glycogen + ATP => ADP + phosphate + biomass